Model Exported from COBRA Toolbox (Rimmi-K/chkn26): Transport, extracellular (part 2 of 2)
Organism: an organism or community that the file does not name
274 reactions and 157 genes.

119. Inositol transport in via proton symport
   H+ [unknownCompartment2] + Myo-Inositol [unknownCompartment2] <-> H+ [cytosol] + myo-inositol [cytosol]
   Genes: 769652

120. D-chiro-Inositol transport via sodium symport
   2 Sodium [unknownCompartment2] + 1D-chiro-inositol [unknownCompartment2] <-> 2 Sodium [cytosol] + 1D-chiro-inositol [cytosol]
   Genes: 416562

121. HMR 9610
   Sodium [unknownCompartment2] + Succinate [unknownCompartment2] -> Succinate [cytosol] + Sodium [cytosol]
   Genes: 427830

122. Citrate transport via sodium symport
   Sodium [unknownCompartment2] + Citrate [unknownCompartment2] -> Citrate [cytosol] + Sodium [cytosol]
   Genes: 416764

123. Active transport
   H+ [unknownCompartment2] + Citrate [unknownCompartment2] <-> H+ [cytosol] + Citrate [cytosol]

124. Succinate transport via sodium symport
   3 Sodium [unknownCompartment2] + Succinate [unknownCompartment2] -> Succinate [cytosol] + 3 Sodium [cytosol]
   Genes: 770495

125. 2 hydroxybutyrate cotransport with proton
   H+ [unknownCompartment2] + 2 Hydroxybutyrate C4H7O3 [unknownCompartment2] <-> H+ [cytosol] + 2-Hydroxybutyrate [cytosol]
   Genes: 395383 or 417815 or 416086 or 419875

126. Acetoacetate transport via proton symport
   H+ [unknownCompartment2] + Acetoacetate [unknownCompartment2] <-> H+ [cytosol] + acetoacetate [cytosol]
   Genes: 419875 or 417815 or 416086

127. Uptake of food iron by DMT1 transporter
   H+ [unknownCompartment2] + Fe2+ [unknownCompartment2] -> H+ [cytosol] + Fe2+ [cytosol]
   Genes: 751817

128. Iron  II  transport
   Fe2+ [unknownCompartment2] -> Fe2+ [cytosol]
   Genes: 423984

129. manganese II transport
   Manganese [unknownCompartment2] <-> Manganese [cytosol]
   Genes: 421349

130. Norepinephrine uniport
   Norepinephrine [unknownCompartment2] <-> Norepinephrine [cytosol]
   Genes: 421582 or 421583 or 421584

131. HMR 9615
   Sodium [unknownCompartment2] + Norepinephrine [unknownCompartment2] -> Norepinephrine [cytosol] + Sodium [cytosol]
   Genes: 395458

132. Dopamine uniport
   Dopamine [unknownCompartment2] <-> dopaminium(1+) [cytosol]
   Genes: 421582 or 421583 or 421584 or 416328

133. Histamine uniport
   histamium [unknownCompartment2] <-> histamium [cytosol]
   Genes: 421582 or 421583 or 421584 or 416328

134. Serotonin uniport
   Serotonin [unknownCompartment2] <-> serotonin(1+) [cytosol]
   Genes: 421583 or 421584

135. Epinephrine uniport
   (R)-adrenaline [unknownCompartment2] <-> (R)-adrenaline [cytosol]
   Genes: 421582 or 421583 or 421584 or 416328

136. Urea transport via facilitate diffusion
   Urea CH4N2O [unknownCompartment2] <-> Urea [cytosol]
   Genes: 395496 or 107051909 or 431544 or 770445

137. urea, water cotransport
   H2O [unknownCompartment2] + Urea CH4N2O [unknownCompartment2] <-> H2O [cytosol] + Urea [cytosol]
   Genes: 395496

138. Ammonia reversible transport
   Ammonium [unknownCompartment2] <-> Ammonium [cytosol]

139. Ammonia transport via proton antiport
   H+ [unknownCompartment2] + Ammonium [cytosol] <-> H+ [cytosol] + Ammonium [unknownCompartment2]
   Genes: 100858256 or 395118

140. Transport of 1-Methylnicotinamide
   1 Methylnicotinamide C7H9N2O [unknownCompartment2] <-> 1 Methylnicotinamide C7H9N2O [cytosol]
   Genes: 421583 or 421584

141. 4-Di-2-ASP transport
   4-[4-(dimethylamino)styryl]-N-methylpyridinium iodide [unknownCompartment2] <-> 4-[4-(dimethylamino)styryl]-N-methylpyridinium iodide [cytosol]
   Genes: 421583 or 421584

142. Tetramethylammonium transport
   tetramethylammonium [unknownCompartment2] <-> tetramethylammonium [cytosol]
   Genes: 421583 or 421584 or 421582

143. Transport of Agmatinium into Extracellular Space
   Agmatine [cytosol] <-> Agmatine [unknownCompartment2]
   Genes: 421583 or 421584

144. HMR 9581
   Guanidine [cytosol] <-> Guanidine [unknownCompartment2]
   Genes: 421582

145. Imipramine transport
   imipramine [unknownCompartment2] <-> imipramine [cytosol]
   Genes: 421582

146. Desipramine transport
   desipramine [unknownCompartment2] <-> desipramine [cytosol]
   Genes: 421582

147. ergothioneine transport
   Sodium [unknownCompartment2] + ergothioneine [unknownCompartment2] <-> Sodium [cytosol] + ergothioneine [cytosol]
   Genes: 416327

148. L-carnitine inward transport by Na+ symport
   Sodium [unknownCompartment2] + L-Carnitine [unknownCompartment2] -> L-Carnitine [cytosol] + Sodium [cytosol]
   Genes: 416328

149. Transport of Hexadecenoate (N-C16:1) via Carnitine Antiport
   L-Carnitine [unknownCompartment2] + Hexadecenoate (n-C16:1) [cytosol] <-> L-Carnitine [cytosol] + Hexadecenoate (n-C16:1) [unknownCompartment2]

150. L-carnitine reversible transport
   L-Carnitine [unknownCompartment2] <-> L-Carnitine [cytosol]
   Genes: 416328

151. fatty acid transport via diffusion
   Hexadecenoate (n-C16:1) [unknownCompartment2] <-> Hexadecenoate (n-C16:1) [cytosol]
   Genes: 426354

152. ATP-binding Cassette (ABC) TCDB:3.A.1.211.1
   ATP [cytosol] + H2O [cytosol] + Hexadecenoate (n-C16:1) [cytosol] -> ADP [cytosol] + H+ [cytosol] + phosphate [cytosol] + Hexadecenoate (n-C16:1) [unknownCompartment2]
   Genes: 373945
   Evidence: PMID 16858612

153. chloroquine transport
   H+ [cytosol] + chloroquine [unknownCompartment2] <-> H+ [unknownCompartment2] + chloroquine [cytosol]
   Genes: 423089

154. Quinidine transport
   H+ [cytosol] + quinidine [unknownCompartment2] <-> H+ [unknownCompartment2] + quinidine [cytosol]
   Genes: 423089

155. oxoglutarate/ Aminohippurate antiport
   2-Oxoglutarate [cytosol] + aminohippuric [unknownCompartment2] <-> 2-Oxoglutarate [unknownCompartment2] + aminohippuric [cytosol]

156. oxoglutarate/ cimetidine antiport
   2-Oxoglutarate [cytosol] + cimetidine [unknownCompartment2] <-> 2-Oxoglutarate [unknownCompartment2] + cimetidine [cytosol]

157. cimetidine transport via hydrogen antiport
   H+ [unknownCompartment2] + cimetidine [cytosol] -> H+ [cytosol] + cimetidine [unknownCompartment2]
   Genes: 417616

158. transport of cimetidine
   cimetidine [unknownCompartment2] <-> cimetidine [cytosol]
   Genes: 421583 or 421584

159. oxoglutarate/acyclovir transport
   2-Oxoglutarate [cytosol] + N-[(5S)-5-amino-5-carboxypentanoyl]-L-cysteinyl-D-valine [unknownCompartment2] <-> 2-Oxoglutarate [unknownCompartment2] + N-[(5S)-5-amino-5-carboxypentanoyl]-L-cysteinyl-D-valine [cytosol]

160. HMR 9624
   2-Oxoglutarate [cytosol] + Estrone 3-sulfate [unknownCompartment2] -> estrone 3-sulfate(1-) [cytosol] + 2-Oxoglutarate [unknownCompartment2]
   Genes: 416712

161. HMR 9623
   2-Oxoglutarate [cytosol] + Dehydroepiandrosterone sulfate [unknownCompartment2] -> Dehydroepiandrosterone sulfate [cytosol] + 2-Oxoglutarate [unknownCompartment2]
   Genes: 416712

162. HMR 9608
   2 Sodium [unknownCompartment2] + Lipoate [unknownCompartment2] -> 2 Sodium [cytosol] + Lipoate [cytosol]
   Genes: 100857231

163. Pantothenate sodium symporter  II
   2 Sodium [unknownCompartment2] + (R)-Pantothenate [unknownCompartment2] -> (R)-Pantothenate [cytosol] + 2 Sodium [cytosol]
   Genes: 100857231

164. HMR 6363
   2 Sodium [unknownCompartment2] + Deoxyadenosine [unknownCompartment2] -> Deoxyadenosine [cytosol] + 2 Sodium [cytosol]
   Genes: 427459

165. Adenosine transport (Na/Adn cotransport)
   Adenosine [unknownCompartment2] + Sodium [unknownCompartment2] -> Adenosine [cytosol] + Sodium [cytosol]
   Genes: 427459 or 415338

166. Adenosine facilated transport in cytosol
   Adenosine [unknownCompartment2] <-> Adenosine [cytosol]
   Genes: 421439 or 423717

167. Adenosine transport (1:2 Na/Adn cotransport)
   Adenosine [unknownCompartment2] + 2 Sodium [unknownCompartment2] -> Adenosine [cytosol] + 2 Sodium [cytosol]
   Genes: 427459

168. Cytidine transport in via sodium symport
   Cytidine [unknownCompartment2] + Sodium [unknownCompartment2] -> Cytidine [cytosol] + Sodium [cytosol]
   Genes: 427459

169. Cytidine facilated transport in cytosol
   Cytidine [unknownCompartment2] <-> Cytidine [cytosol]
   Genes: 421439 or 423717

170. Cytidine transport (1:2 Na/cytd cotransport)
   Cytidine [unknownCompartment2] + 2 Sodium [unknownCompartment2] -> Cytidine [cytosol] + 2 Sodium [cytosol]
   Genes: 427459

171. Thymidine transport in via sodium symport
   Sodium [unknownCompartment2] + Thymidine C10H14N2O5 [unknownCompartment2] -> Thymidine [cytosol] + Sodium [cytosol]
   Genes: 427459

172. Thymidine facilated transport in cytosol
   Thymidine C10H14N2O5 [unknownCompartment2] <-> Thymidine [cytosol]
   Genes: 421439 or 423717

173. Thymidine transport (1:2 Na/Thymd cotransport)
   2 Sodium [unknownCompartment2] + Thymidine C10H14N2O5 [unknownCompartment2] -> Thymidine [cytosol] + 2 Sodium [cytosol]
   Genes: 427459

174. Uridine transport in via sodium symport
   Uridine [unknownCompartment2] + Sodium [unknownCompartment2] -> Uridine [cytosol] + Sodium [cytosol]
   Genes: 427459 or 415338

175. Uridine facilated transport in cytosol
   Uridine [unknownCompartment2] <-> Uridine [cytosol]
   Genes: 421439 or 423717

176. Uridine transport in via sodium symport (1:2)
   Uridine [unknownCompartment2] + 2 Sodium [unknownCompartment2] -> Uridine [cytosol] + 2 Sodium [cytosol]
   Genes: 427459

177. Inosine transport in via sodium (1:2) symport
   Inosine [unknownCompartment2] + 2 Sodium [unknownCompartment2] -> Inosine [cytosol] + 2 Sodium [cytosol]
   Genes: 427459

178. Inosine transport (diffusion)
   Inosine [unknownCompartment2] <-> Inosine [cytosol]
   Genes: 421439 or 423717

179. Guanosine transport in via sodium (1:2) symport
   2 Sodium [unknownCompartment2] + Guanosine [unknownCompartment2] -> Guanosine [cytosol] + 2 Sodium [cytosol]
   Genes: 427459

180. Guanosine facilated transport in cytosol
   Guanosine [unknownCompartment2] <-> Guanosine [cytosol]
   Genes: 421439 or 423717

181. Guanosine transport in via sodium symport
   Sodium [unknownCompartment2] + Guanosine [unknownCompartment2] -> Guanosine [cytosol] + Sodium [cytosol]
   Genes: 415338 or 427459

182. Inosine transport in via sodium symport
   Inosine [unknownCompartment2] + Sodium [unknownCompartment2] -> Inosine [cytosol] + Sodium [cytosol]
   Genes: 415338 or 427459

183. Acetyl-coa transport
   Acetyl-CoA [cytosol] <-> Acetyl-CoA [unknownCompartment3]
   Genes: 425029

184. Proposed Fatty Acid Transporter (FAT) TCDB:4.C.1.1.5
   Dodecanoate (n-C12:0) [unknownCompartment2] <-> Dodecanoate (n-C12:0) [cytosol]
   Genes: 426354

185. Fatty acid transport
   Tetradecanoate (n-C14:0) [unknownCompartment2] <-> Tetradecanoate (n-C14:0) [cytosol]
   Genes: 426354

186. Fatty acid transport via diffusion
   Arachidic acid [unknownCompartment2] <-> Arachidic acid [cytosol]

187. Bile acid intracellular transport
   Glycocholate [unknownCompartment2] <-> glycocholate [cytosol]

188. Bile acid intracellular transport
   Taurochenodeoxycholate [unknownCompartment2] <-> Taurochenodeoxycholate [cytosol]

189. T3 transport
   3,3,5-triiodo-L-thyronine [unknownCompartment2] <-> 3,3,5-triiodo-L-thyronine [cytosol]
   Genes: 428716

190. T4 transport via facilitated diffusion
   L-thyroxine [unknownCompartment2] <-> L-Thyroxine [cytosol]
   Genes: 428716

191. Prostaglandin uniport
   Prostaglandin E2 [unknownCompartment2] <-> prostaglandin E2(1-) [cytosol]
   Genes: 421583 or 421584

192. Prostaglandin uniport
   Prostaglandin F2alpha [unknownCompartment2] <-> prostaglandin F2alpha(1-) [cytosol]
   Genes: 421583 or 421584

193. sodium-independent organic anion transmembrane transporter
   digoxin [unknownCompartment2] <-> digoxin [cytosol]
   Genes: 769132

194. H2O transport via diffusion
   H2O [unknownCompartment2] <-> H2O [cytosol]
   Genes: 420384 or 421088 or 374124 or 431304 or 431305 or 416566

195. Glycerol transport via channel
   Glycerol [cytosol] <-> Glycerol [unknownCompartment2]

196. Phosphatidylethanolamine flippase
   ATP [cytosol] + H2O [cytosol] + Phosphatidylethanolamine (gallus gallus) [unknownCompartment2] -> ADP [cytosol] + H+ [cytosol] + phosphate [cytosol] + Phosphatidylethanolamine (gallus gallus) [cytosol]
   Genes: 422776 or 418685 or 420534

197. Sodium proton antiporter  HNA is 11
   H+ [unknownCompartment2] + Sodium [cytosol] <-> H+ [cytosol] + Sodium [unknownCompartment2]
   Genes: 418718 or 419580 or 420801 or 418719 or 422276 or 425403

198. CO2 transporter via diffusion
   CO2 [unknownCompartment2] <-> CO2 [cytosol]

199. PPIt
   Diphosphate [unknownCompartment2] <-> Diphosphate [cytosol]
   Genes: 420917 or 416143

200. fatty acid transport via diffusion
   Octadecenoate (n-C18:1) [unknownCompartment2] <-> Octadecenoate (n-C18:1) [cytosol]

201. Triacylglycerol Transport
   triglyceride [unknownCompartment2] <-> triglyceride [cytosol]

202. Cholesterol ester transporter
   Cholesterol ester [unknownCompartment2] <-> Cholesterol ester [cytosol]

203. Heparan sulfate transport, golgi to extracellular
   Heparan sulfate proteoglycan [unknownCompartment3] -> Heparan sulfate proteoglycan [unknownCompartment2]

204. Diacylglycerol Transport
   diglyceride [unknownCompartment2] <-> diglyceride [cytosol]

205. O2 transport  diffusion
   O2 [unknownCompartment2] <-> O2 [cytosol]

206. Hydrogen peroxide transport via diffusion
   Hydrogen peroxide [unknownCompartment2] <-> Hydrogen peroxide [cytosol]

207. Transport of Oxaloacetate, Proton Symport
   H+ [cytosol] + Oxaloacetate [cytosol] <-> H+ [unknownCompartment2] + Oxaloacetate [unknownCompartment2]

208. L-ascorbate transport via facilitated diffusion
   L-Ascorbate [unknownCompartment2] <-> L-ascorbate [cytosol]

209. CHOLESTTDe vesicular transport
   cholesterol [cytosol] <-> Chsterol c [unknownCompartment2]

210. NO transport (diffusion)
   Nitric oxide [unknownCompartment2] <-> Nitric oxide [cytosol]

211. acnacngalgbside hs transport
   disialyl galactosylgloboside [cytosol] <-> disialyl galactosylgloboside [unknownCompartment2]

212. Inorganic phosphate exchange, diffusion
   phosphate [cytosol] -> phosphate [unknownCompartment2]

213. Phosphate transport in/out via Na+ symporter
   phosphate [unknownCompartment2] + 1.5 Sodium [unknownCompartment2] <-> phosphate [cytosol] + 1.5 Sodium [cytosol]
   Genes: 428547 or 427667

214. Phosphate transport in/out via two Na+ symporter
   phosphate [unknownCompartment2] + 2 Sodium [unknownCompartment2] <-> phosphate [cytosol] + 2 Sodium [cytosol]

215. lysophosphatidylcholine transport
   lysophosphatidylcholine [unknownCompartment2] <-> lysophosphatidylcholine [cytosol]
   Genes: 426145 and 423379 and 768538

216. acetone transport via proton symport
   H+ [unknownCompartment2] + Acetone [unknownCompartment2] <-> H+ [cytosol] + Acetone [cytosol]

217. Transport reaction
   Xanthurenic acid [cytosol] <-> Xanthurenic acid [unknownCompartment2]

218. phosphatidylcholine transporter
   ATP [cytosol] + H2O [cytosol] + Phosphatidylcholine [cytosol] -> ADP [cytosol] + H+ [cytosol] + phosphate [cytosol] + Phosphatidylcholine [unknownCompartment2]
   Genes: 420534 or 373945

219. phosphatidylserine flippase
   ATP [cytosol] + H2O [cytosol] + phosphatidylserine [cytosol] -> ADP [cytosol] + H+ [cytosol] + phosphate [cytosol] + phosphatidylserine [unknownCompartment5]
   Genes: 422776 or 418685

220. hydrolysis of cholesterol ester by cholesterol esterase, EC 3.1.1.13
   H2O + cholesterol ester -> H+ + R total + Chsterol c  (unknownCompartment2)
   Genes: 423789

221. RTOTAL transport
   R total [unknownCompartment2] <-> R total [cytosol]

222. ATP-binding Cassette (ABC) TCDB:3.A.1.208.9
   H2O [unknownCompartment8] + ATP [unknownCompartment8] + bis(beta-glucosyluronate)bilirubin [unknownCompartment8] -> phosphate [unknownCompartment8] + H+ [unknownCompartment8] + ADP [unknownCompartment8] + bis(beta-glucosyluronate)bilirubin [unknownCompartment2]

223. Organic anion transporter 5 Utilized transport
   bis(beta-glucosyluronate)bilirubin [unknownCompartment2] <-> bis(beta-glucosyluronate)bilirubin [cytosol]

224. bilirubin beta-diglucuronide transport MDR
   ATP [cytosol] + H2O [cytosol] + bis(beta-glucosyluronate)bilirubin [cytosol] -> ADP [cytosol] + H+ [cytosol] + phosphate [cytosol] + bis(beta-glucosyluronate)bilirubin [unknownCompartment2]

225. Maltose transport (uniport)
   Maltose [unknownCompartment2] <-> Maltose [cytosol]
   Genes: 396517

226. Transport of Maltotetraose, Reversible
   Maltotetraose [unknownCompartment2] <-> Maltotetraose [cytosol]

227. Transport of Phosphorylase-Limit Dextrin
   phosphorylase-limit dextrin (glycogenin-1,6{4[1,4-Glc], 4[1,4-Glc]}) [cytosol] <-> phosphorylase-limit dextrin (glycogenin-1,6{4[1,4-Glc], 4[1,4-Glc]}) [unknownCompartment2]

228. Transport of 4-hydroperoxy-2-nonenal, Reversible
   4-hydroperoxy-2-nonenal [unknownCompartment2] <-> 4-hydroperoxy-2-nonenal [cytosol]

229. Assumed Passive Diffusion into Extracellular Space
   Uroporphyrin I [cytosol] <-> Uroporphyrin I [unknownCompartment2]

230. Transport of 5-Amino-4-Oxopentanoate, Proton Symport
   2 H+ [cytosol] + 5-Amino-4-oxopentanoate [cytosol] <-> 2 H+ [unknownCompartment2] + 5-Amino-4-oxopentanoate [unknownCompartment2]

231. Transport (ATP-Dependent) into Extracellular Space
   ATP [cytosol] + H2O [cytosol] + 4-hydroxy-2-nonenal [cytosol] -> ADP [cytosol] + H+ [cytosol] + phosphate [cytosol] + 4-hydroxy-2-nonenal [unknownCompartment2]
   Genes: 395416

232. 5-methyltetrahydrofolate transport via anion exchange
   hydroxide ion [cytosol] + 5-Methyltetrahydrofolate [unknownCompartment2] <-> 5-Methyltetrahydrofolate [cytosol] + hydroxide ion [unknownCompartment2]

233. 5-Methyltetrahydrofolate transport via receptor binding and protolysis
   5-Methyltetrahydrofolate [unknownCompartment2] <-> 5-Methyltetrahydrofolate [cytosol]
   Genes: 395638
   Evidence: PMID 15094208

234. folate transport via anion exchange
   Folate [unknownCompartment2] + hydroxide ion [cytosol] <-> Folate [cytosol] + hydroxide ion [unknownCompartment2]

235. folate transport via anion exchange
   H2O [cytosol] + Folate [unknownCompartment2] <-> H2O [unknownCompartment2] + Folate [cytosol]
   Genes: 424034

236. Folate Transport by ABCa11
   ATP [cytosol] + H2O [cytosol] + Folate [cytosol] -> ADP [cytosol] + H+ [cytosol] + phosphate [cytosol] + Folate [unknownCompartment2]
   Genes: 395416 or 423828 or 420534 or 418791 or 424947 or 423767

237. Facilitated diffusion
   Folate [unknownCompartment2] -> Folate [cytosol]
   Genes: 395638

238. Folate Transport by Oats
   sulfate [cytosol] + Folate [unknownCompartment2] <-> sulfate [unknownCompartment2] + Folate [cytosol]
   Genes: 416712

239. Sulfate transport, extracellular
   2 H+ [unknownCompartment2] + sulfate [unknownCompartment2] -> 2 H+ [cytosol] + sulfate [cytosol]
   Genes: 100859549

240. Sulfate transport via sodium symport
   sulfate [unknownCompartment2] + 2 Sodium [unknownCompartment2] <-> sulfate [cytosol] + 2 Sodium [cytosol]
   Genes: 418127

241. Sulfate transport via sodium symport
   sulfate [unknownCompartment2] + 3 Sodium [unknownCompartment2] -> sulfate [cytosol] + 3 Sodium [cytosol]
   Genes: 770198

242. folate uptake into the enterocytes
   H+ [unknownCompartment2] + Folate [unknownCompartment2] -> H+ [cytosol] + Folate [cytosol]
   Genes: 417569

243. Transport of S-adenosyl-L-homocysteine
   S-Adenosyl-L-homocysteine [unknownCompartment2] <-> S-Adenosyl-L-homocysteine [cytosol]

244. 25 trihydroxy cholesterol transport
   7-alpha,25-Dihydroxycholesterol [cytosol] <-> 7-alpha,25-Dihydroxycholesterol [unknownCompartment2]

245. uptake of octadecenoate by the enterocytes
   ATP [cytosol] + CoA [cytosol] + Octadecenoate (n-C18:1) [unknownCompartment2] -> AMP [cytosol] + Diphosphate [cytosol] + Octadecenoyl-CoA (n-C18:1CoA) [cytosol]
   Genes: 417220

246. malonyl-CoA(4-) transport
   Malonyl-CoA [unknownCompartment2] <-> Malonyl-CoA [cytosol]

247. Diffusion of N(2)-Acetyl-L-Ornithine
   N(2)-acetyl-L-ornithine [cytosol] <-> N(2)-acetyl-L-ornithine [unknownCompartment2]

248. Transport of Creatinine
   Creatinin [unknownCompartment2] <-> creatinine [cytosol]

249. Progesterone transport
   progesterone [unknownCompartment2] <-> progesterone [cytosol]

250. Pyridoxal transport
   Pyridoxal [unknownCompartment2] <-> Pyridoxal [cytosol]
   Evidence: PMID 6380540

251. Cation Diffusion Facilitator (Cdf) Tcdb:2.A.4.2.3
   Zinc [cytosol] -> Zinc [unknownCompartment2]
   Genes: 419478

252. Zinc (Zn2+)-Iron (Fe2+) Permease (Zip), Tcdb:2.A.55.2.3
   H+ [unknownCompartment2] + Zinc [unknownCompartment2] -> H+ [cytosol] + Zinc [cytosol]
   Genes: 395811

253. HMR 9609
   Biotin [unknownCompartment2] + 2 Sodium [unknownCompartment2] -> Biotin [cytosol] + 2 Sodium [cytosol]
   Genes: 100857231

254. release of biotin across the basolatral membrane
   Biotin [cytosol] -> Biotin [unknownCompartment2]

255. Biotin transport via sodium symport
   ATP [cytosol] + H2O [cytosol] + Biotin [unknownCompartment2] + 2 Sodium [unknownCompartment2] -> ADP [cytosol] + H+ [cytosol] + phosphate [cytosol] + Biotin [cytosol] + 2 Sodium [cytosol]
   Genes: 100857231

256. Biotin reversible transport via proton symport
   H+ [unknownCompartment2] + Biotin [unknownCompartment2] <-> H+ [cytosol] + Biotin [cytosol]
   Genes: 419875

257. Biotin transport via sodium symport
   ATP [cytosol] + H2O [cytosol] + Biotin [unknownCompartment2] + Sodium [unknownCompartment2] -> ADP [cytosol] + H+ [cytosol] + phosphate [cytosol] + Biotin [cytosol] + Sodium [cytosol]
   Genes: 100857231

258. Biotin uptake (antiport)
   H+ [cytosol] + Biotin [unknownCompartment2] -> H+ [unknownCompartment2] + Biotin [cytosol]
   Genes: 424792

259. 3-amino-isobutyrate transport
   L-3-Amino-isobutanoate [cytosol] -> L-3-Amino-isobutanoate [unknownCompartment2]

260. 3-Amino-Isobutyrate Transport, Proton Symport
   H+ [unknownCompartment2] + L-3-Amino-isobutanoate [unknownCompartment2] <-> H+ [cytosol] + L-3-Amino-isobutanoate [cytosol]

261. 3-Amino-Isobutyrate Transport, Sodium Symport
   2 Sodium [unknownCompartment2] + L-3-Amino-isobutanoate [unknownCompartment2] <-> 2 Sodium [cytosol] + L-3-Amino-isobutanoate [cytosol]

262. heme transport
   Protoheme [unknownCompartment2] -> Protoheme [cytosol]

263. Heme Transport by ABCg2
   ATP [cytosol] + H2O [cytosol] + Protoheme [cytosol] -> ADP [cytosol] + H+ [cytosol] + phosphate [cytosol] + Protoheme [unknownCompartment2]
   Genes: 423767

264. fatty acid electroneutral transport
   Sodium [cytosol] + Hexadecanoate (n-C16:0) [cytosol] <-> Sodium [unknownCompartment2] + Hexadecanoate (n-C16:0) [unknownCompartment2]
   Genes: 426008 or 417220 or 107049496
   Note: electroneutral transport NJ

265. fatty acid transport via diffusion
   Hexadecanoate (n-C16:0) [unknownCompartment2] <-> Hexadecanoate (n-C16:0) [cytosol]

266. ATP-binding Cassette (ABC) TCDB:3.A.1.211.1
   ATP [cytosol] + H2O [cytosol] + Hexadecanoate (n-C16:0) [cytosol] -> ADP [cytosol] + H+ [cytosol] + phosphate [cytosol] + Hexadecanoate (n-C16:0) [unknownCompartment2]
   Genes: 373945
   Evidence: PMID 16858612

267. uptake of Hexadecanoate by the enterocytes, EC 6.2.1.3
   ATP [cytosol] + CoA [cytosol] + Hexadecanoate (n-C16:0) [unknownCompartment2] -> AMP [cytosol] + Diphosphate [cytosol] + Palmitoyl-CoA (n-C16:0CoA) [cytosol]

268. Uptake via Octn2 Transporter into Extracellular Space
   Sodium [unknownCompartment2] + trans-Hexadec-2-enoyl carnitine [unknownCompartment2] -> Sodium [cytosol] + trans-Hexadec-2-enoyl carnitine [cytosol]
   Genes: 416328

269. Passive Diffusion into Extracellular Space
   trans-Hexadec-2-enoyl carnitine [cytosol] <-> trans-Hexadec-2-enoyl carnitine [unknownCompartment2]

270. Transport of Palmitoleoyl-Carnitine
   Sodium [cytosol] + trans-Hexadec-2-enoyl carnitine [cytosol] -> Sodium [unknownCompartment2] + Hexadecenoyl carnitine [unknownCompartment2]

271. Transport of Palmitoleoyl-Carnitine
   Hexadecenoyl carnitine [unknownCompartment2] <-> trans-Hexadec-2-enoyl carnitine [cytosol]

272. Transport of L-Palmitoylcarnitine
   Palmitoyl-CoA (n-C16:0CoA) [cytosol] + Sodium [cytosol] -> Sodium [unknownCompartment2] + L-Palmitoylcarnitine [unknownCompartment2]
   Genes: 416328

273. Transport of L-Palmitoylcarnitine
   L-Palmitoylcarnitine [unknownCompartment2] <-> Palmitoyl-CoA (n-C16:0CoA) [cytosol]

Boundary reactions, unknownCompartment2, leaves the system: Biocytin.